One subsystem of AGORA 1.03 Ochrobactrum anthropi ATCC 49188, a genome-scale metabolic model of Ochrobactrum anthropi ATCC 49188: 4 reactions and 3 genes.

reaction | equation | compartment | EC | gene rule | PMID
Dimethylallyltranstransferase | Dimethylallyl diphosphate + Isopentenyl diphosphate -> Geranyl diphosphate + Diphosphate | cytosol | 2.5.1.1 | unknown genes and g.1468.peg.720 | -
Geranyltranstransferase | Geranyl diphosphate + Isopentenyl diphosphate -> Farnesyl diphosphate + Diphosphate | cytosol | 2.5.1.10 | (g.1468.peg.720 and unknown genes or g.1468.peg.720 | -
Farnesyltranstransferase | Farnesyl diphosphate + Isopentenyl diphosphate -> 2-trans,6-trans,10-trans-geranylgeranyl diphosphate(3-) + Diphosphate | cytosol | 2.5.1.29 | g.1468.peg.1918 | -
Farnesyltranstransferase (Trans, Trans, Cis-Geranylgeranyl Diphosphate-Generating) | Farnesyl diphosphate + Isopentenyl diphosphate -> Diphosphate + trans,trans,cis-Geranylgeranyl diphosphate | cytosol | 2.5.1.- | g.1468.peg.1510 | -

Genes: g.1468.peg.720, g.1468.peg.1918, g.1468.peg.1510

Subsystem: Cholesterol metabolism